AGORA2 Salmonella enterica subsp enterica serovar Agona str 64 H 00: Selenoamino acid metabolism
Organism: Salmonella enterica subsp enterica serovar Agona str 64 H 00
3 reactions and 4 genes.

1. Se-Adenosylselenohomocysteine Hydrolase (SEAHCYSHYD), EC 3.3.1.1
   H2O + Se-Adenosylselenohomocysteine => Adenosine + Selenohomocysteine  (cytosol)
   Genes: WP_001007164.1
   MetaNetX MNXR4794

2. Selenophosphate Synthase (SELNPS), EC 2.7.9.3
   ATP + H2O + Selenide => AMP + phosphate + Selenophosphate  (cytosol)
   Genes: SA64_RS19180 or WP_000434528.1
   MetaNetX MNXR84186

3. selenocysteine synthase (SELCYSS), EC 2.9.1.1
   Selenophosphate + L-Seryl-tRNA(Sec) => H+ + phosphate + L-Selenocysteinyl-tRNA(Sec)  (cytosol)
   Genes: WP_000933973.1

Genes: WP_001007164.1, WP_000933973.1, SA64_RS19180, WP_000434528.1